Vitamins and Cofactor Biosynthesis in an organism or community that the file does not name
Subsystem of bg11-EX_photon_e478.046-treatment_0h_30Context_Model (extrevaro/e-merlin), a genome-scale metabolic model of an organism or community that the file does not name. It holds 4 reactions and 2 genes.
The model file names no subsystems; reactions are grouped by the subsystem or pathway that their identifiers have in BiGG, VMH, KEGG or MetaCyc, so a group may be only a fragment of its pathway.

reaction | equation | compartment | EC | gene rule | PMID
CYRDAR: Cob(II)yrinic acid a,c-diamide reductase | NADH + 2 Cob(II)yrinate a,c diamide -> H+ + NAD+ + 2 Cob(I)yrinate a,c diamide | cytosol | - | - | -
ADCPS1: Adenosylcobinamide-phosphate synthase | ATP C10H12N5O13P3 + Adenosyl-cobyric acid + 1-Aminopropan-2-ol -> ADP C10H12N5O10P2 + H+ + Phosphate + Adenosyl cobinamide | cytosol | 6.3.1.10 | SGL_RS12265 | -
ADCPS2: Adenosylcobinamide-phosphate synthase | ATP C10H12N5O13P3 + Adenosyl-cobyric acid + D-1-Aminopropan-2-ol O-phosphate -> ADP C10H12N5O10P2 + H+ + Adenosyl cobinamide phosphate + Phosphate | cytosol | 6.3.1.10 | SGL_RS12265 | -
PPNCL: Phosphopantothenate-cysteine ligase | CTP C9H12N3O14P3 + L-Cysteine + D-4'-Phosphopantothenate -> H+ + Phosphate + CDP C9H12N3O11P2 + N-((R)-4-Phosphopantothenoyl)-L-cysteine | cytosol | 6.3.2.5 | SGL_RS08945 | -

Genes: SGL_RS12265, SGL_RS08945